Lipopolysaccharide biosynthesis - Chlamydia trachomatis A/7249
KEGG pathway ctrz00540
Organism: Chlamydia trachomatis A/7249 (Prokaryotes > Bacteria > Chlamydiota > Chlamydia)
The steps and any description are KEGG's general ones. This genome's genes are matched to them by orthology.
Class: Metabolism > Glycan biosynthesis and metabolism

Lipopolysaccharide (LPS) is the major component of the outer membrane of Gram-negative bacteria consisting of three domains: a hydrophobic anchor called lipid A, a non-repeating core oligosaccharide (OS) and a repetitive glycan polymer called O-antigen or O-polysaccharide (O-PS). The enzymes for the biosynthesis of lipid A are well conserved among Gram-negative bacterial species. The core OS connecting lipid A with O-antigen is divided into inner and outer parts. Five core types, K-12 and R1-R4, are identified in Escherichia coli, with the common inner part composed of Kdo (ketodeoxyoctulosonic acid) and Hep (heptose) residues and the outer part made of various sugar residues. O-antigen is the most variable part used for serotyping of pathogenic Escherichia coli, where about 170 types are known. All three domains are involved in toxicity, pathogenicity, antimicrobial resistance and other activities.

KDO2-lipid A biosynthesis, Raetz pathway, LpxL-LpxM type (module M00060, partly present)
1. UDP-N-acetyl-alpha-D-glucosamine => UDP-3-O-(3-hydroxytetradecanoyl)-N-acetylglucosamine. (3R)-3-Hydroxytetradecanoyl-[acyl-carrier protein] + UDP-N-acetyl-alpha-D-glucosamine <=> Acyl-carrier protein + UDP-3-O-(3-hydroxytetradecanoyl)-N-acetylglucosamine (R04567, EC 2.3.1.129). Catalysed by UDP-N-acetylglucosamine acyltransferase: A7249_00570.
2. UDP-3-O-(3-hydroxytetradecanoyl)-N-acetylglucosamine => UDP-3-O-(3-hydroxytetradecanoyl)-D-glucosamine. UDP-3-O-(3-hydroxytetradecanoyl)-N-acetylglucosamine + H2O <=> UDP-3-O-(3-hydroxytetradecanoyl)-D-glucosamine + Acetate (R04587, EC 3.5.1.108). Catalysed by UDP-3-O-[3-hydroxymyristoyl] N-acetylglucosamine deacetylase: A7249_00572.
3. UDP-3-O-(3-hydroxytetradecanoyl)-D-glucosamine => UDP-2,3-bis(3-hydroxytetradecanoyl)glucosamine. UDP-3-O-(3-hydroxytetradecanoyl)-D-glucosamine + (3R)-3-Hydroxytetradecanoyl-[acyl-carrier protein] <=> UDP-2,3-bis(3-hydroxytetradecanoyl)glucosamine + Acyl-carrier protein (R04550, EC 2.3.1.191). Catalysed by UDP-3-O-[3-hydroxymyristoyl] glucosamine N-acyltransferase: A7249_00259.
4. UDP-2,3-bis(3-hydroxytetradecanoyl)glucosamine => Lipid X. Reaction R04549. No gene is listed for this step.
5. UDP-2,3-bis(3-hydroxytetradecanoyl)glucosamine + Lipid X => Lipid A disaccharide. UDP-2,3-bis(3-hydroxytetradecanoyl)glucosamine + Lipid X <=> UDP + Lipid A disaccharide (R04606, EC 2.4.1.182). Catalysed by lipid-A-disaccharide synthase: A7249_00438.
6. Lipid A disaccharide => 2,3,2'3'-Tetrakis(3-hydroxytetradecanoyl)-D-glucosaminyl-1,6-beta-D-glucosamine 1,4'-bisphosphate. ATP + Lipid A disaccharide <=> ADP + 2,3,2'3'-Tetrakis(3-hydroxytetradecanoyl)-D-glucosaminyl-1,6-beta-D-glucosamine 1,4'-bisphosphate (R04657, EC 2.7.1.130). Catalysed by tetraacyldisaccharide 4'-kinase: A7249_00429.
7. 2,3,2'3'-Tetrakis(3-hydroxytetradecanoyl)-D-glucosaminyl-1,6-beta-D-glucosamine 1,4'-bisphosphate => 3-Deoxy-D-manno-octulosonyl-lipid IV(A). 2,3,2'3'-Tetrakis(3-hydroxytetradecanoyl)-D-glucosaminyl-1,6-beta-D-glucosamine 1,4'-bisphosphate + CMP-3-deoxy-D-manno-octulosonate <=> 3-Deoxy-D-manno-octulosonyl-lipid IV(A) + CMP (R04658, EC 2.4.99.12). Catalysed by 3-deoxy-D-manno-octulosonic-acid transferase: A7249_00222.
8. 3-Deoxy-D-manno-octulosonyl-lipid IV(A) => KDO2-lipid IVA. 3-Deoxy-D-manno-octulosonyl-lipid IV(A) + CMP-3-deoxy-D-manno-octulosonate <=> KDO2-lipid IVA + CMP (R05074, EC 2.4.99.13). Catalysed by 3-deoxy-D-manno-octulosonic-acid transferase: A7249_00222.
9. KDO2-lipid IVA => Lauroyl-KDO2-lipid IV(A). Dodecanoyl-[acyl-carrier protein] + KDO2-lipid IVA <=> Lauroyl-KDO2-lipid IV(A) + Acyl-carrier protein (R05146, EC 2.3.1.241). Catalysed by Kdo2-lipid IVA lauroyltransferase/acyltransferase: A7249_00011.
10. Lauroyl-KDO2-lipid IV(A) => KDO2-lipid A. Reaction R05075. No gene is listed for this step.

Further reactions
* D-Arabinose 5-phosphate => 3-Deoxy-D-manno-octulosonate 8-phosphate. 3-Deoxy-D-manno-octulosonate 8-phosphate + Orthophosphate <=> Phosphoenolpyruvate + D-Arabinose 5-phosphate + H2O (R03254, EC 2.5.1.55). Catalysed by 2-dehydro-3-deoxyphosphooctonate aldolase (KDO 8-P synthase): A7249_00701.
* 3-Deoxy-D-manno-octulosonate => CMP-3-deoxy-D-manno-octulosonate. CTP + 3-Deoxy-D-manno-octulosonate <=> Diphosphate + CMP-3-deoxy-D-manno-octulosonate (R03351, EC 2.7.7.38). Catalysed by 3-deoxy-manno-octulosonate cytidylyltransferase (CMP-KDO synthetase): A7249_00194.
* Octadecanoyl-[acyl-carrier protein] + H. pylori KDO2-lipid IVA <=> Stearoyl-KDO2-lipid IVA + Acyl-carrier protein (R12193, EC 2.3.1.-). Catalysed by Kdo2-lipid IVA lauroyltransferase/acyltransferase: A7249_00011.
* D-Arabinose 5-phosphate <=> D-Ribulose 5-phosphate (R01530, EC 5.3.1.13). Catalysed by arabinose-5-phosphate isomerase: A7249_00426.
* 3-Deoxy-D-manno-octulosonyl-lipid IV(A) + CMP-3-deoxy-D-manno-octulosonate <=> Di[3-deoxy-D-manno-octulosonyl]-lipid IV(A) + CMP (R06285, EC 2.4.99.13). Catalysed by 3-deoxy-D-manno-octulosonic-acid transferase: A7249_00222.
